Cardiolipin Biosynthesis CL(a-13:0/i-16:0/i-24:0/a-15:0) (SMP0046852, PW047758)

Organism: Homo sapiens
Category: Disease

Description
Cardiolipin (CL) is an important component of the inner mitochondrial membrane where it constitutes about 20% of the total lipid composition. It is essential for the optimal function of numerous enzymes that are involved in mitochondrial energy metabolism. (Wikipedia) Cardiolipin biosynthesis occurs mainly in the mitochondria, but there also exists an alternative synthesis route for CDP-diacylglycerol that takes place in the endoplasmic reticulum. This second route may supplement this pathway. All membrane-localized enzymes are coloured dark green in the image. First, dihydroxyacetone phosphate (or glycerone phosphate) from glycolysis is used by the cytosolic enzyme glycerol-3-phosphate dehydrogenase [NAD(+)] to synthesize sn-glycerol 3-phosphate. Second, the mitochondrial outer membrane enzyme glycerol-3-phosphate acyltransferase esterifies an acyl-group to the sn-1 position of sn-glycerol 3-phosphate to form 1-acyl-sn-glycerol 3-phosphate (lysophosphatidic acid or LPA). Third, the enzyme 1-acyl-sn-glycerol-3-phosphate acyltransferase converts LPA into phosphatidic acid (PA or 1,2-diacyl-sn-glycerol 3-phosphate) by esterifying an acyl-group to the sn-2 position of the glycerol backbone. PA is then transferred to the inner mitochondrial membrane to continue cardiolipin synthesis. Fourth, magnesium-dependent phosphatidate cytidylyltransferase catalyzes the conversion of PA into CDP-diacylglycerol. Fifth, CDP-diacylglycerol--glycerol-3-phosphate 3-phosphatidyltransferase synthesizes phosphatidylglycerophosphate (PGP). Sixth, phosphatidylglycerophosphatase and protein-tyrosine phosphatase dephosphorylates PGP to form phosphatidylglycerol (PG). Last, cardiolipin synthase catalyzes the synthesis of cardiolipin by transferring a phosphatidyl group from a second CDP-diacylglycerol to PG. It requires a divalent metal cation cofactor. Newly synthesized cardiolipins undergo remodeling, a process carried out by the enzyme tafazzin. A mutated tafazzin gene disrupts this post-synthetic remodeling and causes Barth syndrome (BTHS), an X-linked human disease (PMID: 16973164). BTHS patients seem to lack acyl specificity and consequently, many potential cardiolipin species can exist (PMID: 16226238).

Steps
1. NADH + Dihydroxyacetone phosphate + Hydrogen Ion => NAD + Glycerol 3-phosphate; catalysed by Glycerol-3-phosphate dehydrogenase [NAD(+)], cytoplasmic (GPD1)
2. Anteisotridecanoyl-CoA + Glycerol 3-phosphate => Coenzyme A + LPA(a-13:0/0:0); catalysed by Glycerol-3-phosphate acyltransferase 1, mitochondrial (GPAM)
3. Isohexadecanoyl-CoA + LPA(a-13:0/0:0) => Coenzyme A + PA(a-13:0/i-16:0); catalysed by 1-acyl-sn-glycerol-3-phosphate acyltransferase epsilon (AGPAT5)
4. Cytidine triphosphate + PA(a-13:0/i-16:0) => CDP-DG(a-13:0/i-16:0) + Pyrophosphate; catalysed by Phosphatidate cytidylyltransferase 2 (CDS2); EC 2.7.7.41
5. CDP-DG(a-13:0/i-16:0) + Glycerol 3-phosphate => Cytidine monophosphate + PGP(a-13:0/i-16:0); catalysed by CDP-diacylglycerol--glycerol-3-phosphate 3-phosphatidyltransferase, mitochondrial (PGS1); EC 2.7.8.5
6. Water + PGP(a-13:0/i-16:0) => Phosphate + PG(a-13:0/i-16:0); catalysed by Phosphatidylglycerophosphatase and protein-tyrosine phosphatase 1 (PTPMT1)
7. CDP-DG(i-24:0/a-15:0) + PG(a-13:0/i-16:0) => Cytidine monophosphate + CL(a-13:0/i-16:0/i-24:0/a-15:0); catalysed by Cardiolipin synthase (CRLS1)

Linked pathways
Glycolysis via Dihydroxyacetone phosphate

Proteins
Phosphatidate cytidylyltransferase 2 (CDS2, O95674); Cardiolipin synthase (CRLS1, Q9UJA2); CDP-diacylglycerol--glycerol-3-phosphate 3-phosphatidyltransferase, mitochondrial (PGS1, Q32NB8); Glycerol-3-phosphate acyltransferase 1, mitochondrial (GPAM, Q9HCL2); Glycerol-3-phosphate dehydrogenase [NAD(+)], cytoplasmic (GPD1, P21695); Phosphatidylglycerophosphatase and protein-tyrosine phosphatase 1 (PTPMT1, Q8WUK0); 1-acyl-sn-glycerol-3-phosphate acyltransferase epsilon (AGPAT5, Q9NUQ2)

Metabolites
Anteisotridecanoyl-CoA; CDP-DG(a-13:0/i-16:0); CDP-DG(i-24:0/a-15:0); CL(a-13:0/i-16:0/i-24:0/a-15:0); Coenzyme A; Cytidine monophosphate; Cytidine triphosphate; Dihydroxyacetone phosphate; Glycerol 3-phosphate; Hydrogen Ion; Isohexadecanoyl-CoA; LPA(a-13:0/0:0); NAD; NADH; PA(a-13:0/i-16:0); PG(a-13:0/i-16:0); PGP(a-13:0/i-16:0); Phosphate; Pyrophosphate; Water

References
PMID 16678169, PMID 21173190, PMID 22409430, PMID 18238778, PMID 16460752, PMID 24549054, PMID 7772607, PMID 14702039, PMID 17974005